One subsystem of AGORA2 Salmonella enterica subsp enterica serovar Agona str 54 O 08, a genome-scale metabolic model of Salmonella enterica subsp enterica serovar Agona str 54 O 08, version 2.01: 6 reactions and 4 genes.

1. UDP-apiose:apigenin 7-O-beta-D-glucoside 2-O-beta-D-apiofuranosyltransferase
   Apigenin 7-O-beta-D-glucoside + UDP-apiose ⇌ Apigenin 7-O-[beta-D-apiosyl-(1->2)-beta-D-glucoside] + H+ + UDP  (cytosol)
   Genes: SA54_RS09985

2. arabinotriose arabinosidase, periplasmatic
   Arabinotriose + 2 H2O → 3 L-arabinose  (periplasm)

3. ATP:L-arabinose 1-phosphotransferase
   L-arabinose + ATP ⇌ ADP + beta-L-Arabinose 1-phosphate  (cytosol)
   Genes: SA54_RS23085 or WP_000143953.1

4. a-galactosidase (melibiose), EC 3.2.1.22
   H2O + Melibiose → D-Galactose + D-glucose  (cytosol)
   Genes: SA54_RS16990

5. a-galactosidase (stachyose), EC 3.2.1.22
   H2O + Stachyose ⇌ D-Galactose + Raffinose  (cytosol)
   Genes: SA54_RS16990

6. Raffinose galactohydrolase, EC 3.2.1.22
   H2O + Raffinose → D-Galactose + Sucrose  (cytosol)
   Genes: SA54_RS16990

Subsystem: Plant polysaccharide degradation